AGORA2 Staphylococcus aureus subsp aureus IS 105: Unassigned
Organism: Staphylococcus aureus subsp aureus IS 105
5 reactions and 4 genes.

1. Propanoate:CoA ligase (AMP-forming) irreversible
   ATP + H+ + Propionate => Propinol adenylate + Diphosphate  (cytosol)
   Genes: IS105_RS06185

2. Propinol Adenylate:Coa Ligase (AMP-Forming) Ec:6.2.1.17 Ec:6.2.1.1
   Propinol adenylate + CoA <=> AMP + H+ + Propanoyl-CoA  (cytosol)
   Genes: IS105_RS06185

3. ATP:(R)-Glycerate 3-Phosphotransferase Ec:2.7.1.31
   ATP + D-glycerate => 3-Phospho-D-glycerate + ADP + H+  (cytosol)
   Genes: IS105_RS03815 or IS105_RS10300

4. Isocitrate:NADP+ Oxidoreductase (Decarboxylating) Ec:1.1.1.42
   Isocitrate + NADP+ <=> oxalatosuccinate(3-) + H+ + NADPH  (cytosol)
   Genes: IS105_RS06400

5. Oxalosuccinate:NADP+ Oxidoreductase (Decarboxylating) Ec:1.1.1.42
   oxalatosuccinate(3-) + H+ => 2-Oxoglutarate + CO2  (cytosol)
   Genes: IS105_RS06400